Folate metabolism in Eubacterium rectale M104 1
Subsystem of AGORA2 Eubacterium rectale M104 1, a genome-scale metabolic model of Eubacterium rectale M104 1, version 2.01. It holds 11 reactions and 10 genes.

reaction | equation | compartment | EC | gene rule | PMID
Meso-diaminopimelate D-dehydrogenase | meso-2,6-Diaminoheptanedioate + H2O + NADP+ <=> H+ + L-2-Amino-6-oxopimelate + NADPH + Ammonium | cytosol | 1.4.1.16 | 657317.3.1562.peg or 657317.3.2300.peg | -
dihydrofolate synthase | ATP + Dihydropteroate + L-glutamate => ADP + 7,8-Dihydrofolate + H+ + phosphate | cytosol | 6.3.2.12 | 657317.3.1325_11_19.peg | -
dihydrofolate reductase | 7,8-Dihydrofolate + NADP+ <=> Folate + NADPH | cytosol | 1.5.1.3 | 657317.3.peg.2504 | -
Dihydrofolate Reductase | 7,8-Dihydrofolate + H+ + NADPH <=> NADP+ + 5,6,7,8-Tetrahydrofolate | cytosol | 1.5.1.3 | 657317.3.2504_12.peg | -
TetrahydrofolateL-glutamate gamma-ligase (ADP-forming) | ATP + L-glutamate + 5,6,7,8-Tetrahydrofolate => ADP + H+ + phosphate + Tetrahydrofolyl-[Glu](2) | cytosol | 6.3.2.17 | 657317.3.1325_11_19.peg | -
Formate-Tetrahydrofolate Ligase | ATP + Formate + 5,6,7,8-Tetrahydrofolate => 10-Formyltetrahydrofolate + ADP + phosphate | cytosol | 6.3.2.17 | 657317.3.peg.515 | -
Folylpolyglutamate Synthetase (10Fthf) | 10-Formyltetrahydrofolate + ATP + 4 L-glutamate => 10-formyltetrahydrofolate-[Glu](5) + ADP + 3 H2O + H+ + phosphate | cytosol | 6.3.2.17 | 657317.3.peg.1325 | -
Methenyltetrahydrofolate Cyclohydrolase | H2O + 5,10-Methenyltetrahydrofolate <=> 10-Formyltetrahydrofolate + H+ | cytosol | 3.5.4.9 | 657317.3.peg.515 and 657317.3.peg.516 | -
5-Formethyltetrahydrofolate Cyclo-Ligase | 5-formyltetrahydrofolate(2-) + ATP => ADP + 5,10-Methenyltetrahydrofolate + phosphate | cytosol | 6.3.3.2 | 657317.3.peg.3387 | -
Methylenetetrahydrofolate Dehydrogenase (NADP) | 5,10-Methylenetetrahydrofolate + NADP+ <=> 5,10-Methenyltetrahydrofolate + NADPH | cytosol | 1.5.1.5 | 657317.3.peg.516 | -
methylenetetrahydrofolate reductase NADPH2 | 5-Methyltetrahydrofolate + NADP+ <=> 2 H+ + 5,10-Methylenetetrahydrofolate + NADPH | cytosol | 1.5.1.20 | 657317.3.peg.396 | -